Nucleotides in an organism or community that the file does not name
Subsystem of EcuniculiEC3 (maureencarey/paradigm), a genome-scale metabolic model of an organism or community that the file does not name. It holds 6 reactions and 7 genes.
The model file names no subsystems; reactions are grouped by the subsystem or pathway that their identifiers have in BiGG, VMH, KEGG or MetaCyc, so a group may be only a fragment of its pathway.

1. Sulfate adenylyltransferase (SADT), EC 2.7.7.4
   ATP + H+ + Sulfate -> Adenosine 5'-phosphosulfate + Diphosphate  (cytoplasm)
   Genes: AEWR_041050-t26_1-p1 or AEWR_090070-t26_1-p1

2. Nucleoside-diphosphate kinase (ATP dIDP) (NDPK10), EC 2.7.4.6
   ATP + DIDP; 2'-deoxyinosine-5'-diphosphate(3-) -> ADP + DITP(4-)  (cytoplasm)
   Genes: AEWR_061520-t26_1-p1

3. Adenylate kinase (d form) (ADKd)
   DAMP + DATP -> 2 DADP  (cytoplasm)
   Genes: AEWR_060600-t26_1-p1

4. Nucleoside-diphosphatase (IDP), extracellular (NDP10ex), EC 3.6.1.64, 3.6.1.6, 3.6.1.5
   H2O + IDP -> H+ + IMP + Phosphate  (extracellular)
   Genes: AEWR_080230

5. IDP-apyrase (IDPA), EC 3.6.1.64, 3.6.1.6, 3.6.1.5
   H2O + IDP -> H+ + IMP + Phosphate  (cytoplasm)
   Genes: AEWR_080230

6. Dinucleosidetriphosphatase (DNTP), EC 3.6.1.29
   P1,P3-Bis(5'-adenosyl) triphosphate + H2O -> ADP + AMP + 2 H+  (cytoplasm)
   Genes: AEWR_080360 or AEWR_100390